Cardiolipin Biosynthesis CL(15:0/a-17:0/i-21:0/25:0) (SMP0663308)

Organism: Rattus norvegicus
Category: Metabolite Pathway / Metabolic
Propagated by homology from SMP0222795

Description:
Cardiolipin (CL) is an important component of the inner mitochondrial membrane where it constitutes about 20% of the total lipid composition. It is essential for the optimal function of numerous enzymes that are involved in mitochondrial energy metabolism (Wikipedia). Cardiolipin biosynthesis occurs mainly in the mitochondria, but there also exists an alternative synthesis route for CDP-diacylglycerol that takes place in the endoplasmic reticulum. This second route may supplement this pathway. All membrane-localized enzymes are coloured dark green in the image. First, dihydroxyacetone phosphate (or glycerone phosphate) from glycolysis is used by the cytosolic enzyme glycerol-3-phosphate dehydrogenase [NAD(+)] to synthesize sn-glycerol 3-phosphate. Second, the mitochondrial outer membrane enzyme glycerol-3-phosphate acyltransferase esterifies an acyl-group to the sn-1 position of sn-glycerol 3-phosphate to form 1-acyl-sn-glycerol 3-phosphate (lysophosphatidic acid or LPA). Third, the enzyme 1-acyl-sn-glycerol-3-phosphate acyltransferase converts LPA into phosphatidic acid (PA or 1,2-diacyl-sn-glycerol 3-phosphate) by esterifying an acyl-group to the sn-2 position of the glycerol backbone. PA is then transferred to the inner mitochondrial membrane to continue cardiolipin synthesis. Fourth, magnesium-dependent phosphatidate cytidylyltransferase catalyzes the conversion of PA into CDP-diacylglycerol. Fifth, CDP-diacylglycerol--glycerol-3-phosphate 3-phosphatidyltransferase synthesizes phosphatidylglycerophosphate (PGP). Sixth, phosphatidylglycerophosphatase and protein-tyrosine phosphatase dephosphorylates PGP to form phosphatidylglycerol (PG). Last, cardiolipin synthase catalyzes the synthesis of cardiolipin by transferring a phosphatidyl group from a second CDP-diacylglycerol to PG. It requires a divalent metal cation cofactor.

References:
PMID 15057822, PMID 22673903, PMID 15489334, PMID 15632090